One subsystem of AGORA2 Helicobacter pylori R32b, a genome-scale metabolic model of Helicobacter pylori R32b, version 2.01: 8 reactions and 11 genes.
Reactions are grouped by the subsystem they have in other AGORA2 strains.

- N-acetyl-D-glucosamine 6-phosphate(2-) <=> N-Acetyl-D-glucosamine 1-phosphate in the cytoplasm. Phosphoacetylglucosamine Mutase (EC 5.4.2.3), encoded by WP_001172172.1 or OUG_RS08780.
- N-Acetyl-D-glucosamine 1-phosphate + H+ + UTP => Diphosphate + UDP-N-acetyl-alpha-D-glucosamine(2-) in the cytoplasm. UDP-N-Acetylglucosamine Diphosphorylase (EC 2.7.7.23), encoded by 1145112.3.446_5_4.peg.
- UDP-N-acetyl-alpha-D-glucosamine(2-) <=> UDP-N-acetyl-D-galactosamine(2-) in the cytoplasm. UDP-N-Acetylglucosamine 4-Epimerase (EC 5.1.3.7), encoded by OUG_RS07530 or WP_001186065.1.
- (R)-3-Hydroxytetradecanoyl-[acyl-carrier protein] + UDP-N-acetyl-alpha-D-glucosamine(2-) <=> acyl carrier protein + UDP-3-O-(3-hydroxytetradecanoyl)-N-acetylglucosamine in the cytoplasm. UDP-N-acetylglucosamine acyltransferase (EC 2.3.1.129), encoded by WP_000034097.1 or OUG_RS09240.
- Phosphoenolpyruvate + UDP-N-acetyl-alpha-D-glucosamine(2-) <=> phosphate + UDP-N-acetyl-3-O-(1-carboxyvinyl)-D-glucosamine in the cytoplasm. UDP-N-acetylglucosamine 1-carboxyvinyltransferase (EC 2.5.1.7), encoded by OUG_RS04265 or WP_000346492.1.
- N-acetylneuraminate + CTP => CMP-N-acetyl-beta-neuraminate(2-) + Diphosphate in the cytoplasm. CMP Sialic Acid Synthase (EC 2.7.7.43), encoded by OUG_RS06050.
- UDP-glucosamine <=> UDP-galactosamine in the cytoplasm. UDPglucosamine 4-epimerase, encoded by OUG_RS07530 or WP_001186065.1.
- D-Fructose 6-phosphate + L-glutamine => D-Glucosamine 6-phosphate + L-glutamate in the cytoplasm. Glutamine-Fructose-6-Phosphate Transaminase (EC 2.6.1.16), encoded by 1145112.3.103.peg.

Genes: WP_001172172.1, OUG_RS08780, OUG_RS06050, OUG_RS07530, WP_001186065.1, 1145112.3.103.peg, WP_000034097.1, OUG_RS09240, OUG_RS04265, WP_000346492.1, 1145112.3.446_5_4.peg

Subsystem: Aminosugar metabolism